One subsystem of 394935.39 (emmamglass/ProbioticsAndWomensHealth), a genome-scale metabolic model of Chromobacterium haemolyticum: 11 reactions and 10 genes.
The model file names no subsystems; reactions are grouped by the subsystem or pathway that their identifiers have in BiGG, VMH, KEGG or MetaCyc, so a group may be only a fragment of its pathway.
The model names genes by KEGG entries, such as lxy:O159_27230. These are probably homologs, not this organism's own genes.

1. D-Glucoside glucohydrolase, EC 3.2.1.21
   D-Glucoside + H2O <=> ROH + D-Glucose  (cytosol)
   Genes: lxy:O159_27230 or noa:BKM31_32915

2. Cellobiose Glucohydrolase, EC 3.2.1.21
   CELB + H2O <=> 2 beta-D-Glucose  (cytosol)
   Genes: lxy:O159_27230 or noa:BKM31_32915

3. beta-D-Glucose 1-phosphate 1,6-phosphomutase, EC 5.4.2.6
   beta-D-Glucose 1-phosphate <=> beta-D-Glucose 6-phosphate  (cytosol)
   Genes: metu:GNH96_04160

4. maltose glucohydrolase, EC 3.2.1.20
   Maltose + H2O <=> 2 ALPHA-D-GLUCOSE  (cytosol)
   Genes: dco:SAMEA4475696_1400

5. Alpha,Alpha-Trehalose-6-Phosphate Phosphoglucohydrolase, EC 3.2.1.122
   Trehalose 6-phosphate + H2O <=> ALPHA-D-GLUCOSE + 6-O-phosphonato-alpha-D-glucopyranose  (cytosol)
   Genes: chae:CH06BL_08530

6. R06088, EC 3.2.1.20, 3.2.1.26, 3.2.1.48
   H2O + Sucrose <=> ALPHA-D-GLUCOSE + FRUCTOSE  (cytosol)
   Genes: dco:SAMEA4475696_1400 or kpj:N559_3834

7. Hexokinase, EC 2.7.1.1, 2.7.1.4
   FRUCTOSE + ATP <=> ADP + H+ + 6-O-phosphonato-beta-D-fructofuranose  (cytosol)
   Genes: crz:D1345_14640

8. UDP glucuronic epimerase, EC 5.1.3.6
   UDPglucuronate <=> UDPgalacturonate  (cytosol)
   Genes: deo:CAY53_10930

9. R06212, EC 2.7.1.69
   Sucrose + Protein N-pros-phosphohistidine <=> 6-Phosphosucrose + Protein histidine  (cytosol)
   Genes: ceu:A7L45_02215

10. Beta-Fructofuranosidase, EC 3.2.1.26
   6-Phosphosucrose + H2O <=> D-glucose-6-phosphate + D-Fructose  (cytosol)
   Genes: kpj:N559_3834

11. rxn11965, EC 2.7.1.69
   TRHL + Protein N-pros-phosphohistidine <=> Trehalose 6-phosphate + Protein histidine  (cytosol)
   Genes: chae:CH06BL_08520

Subsystem: Starch and sucrose metabolism